One subsystem of Path2Models BMID000000141920, a genome-scale metabolic model of Salmonella typhimurium (strain 14028s / SGSC 2262): 43 reactions and 14 genes.
The model assigns no subsystems; reactions are grouped by the KEGG pathway of their KEGG reaction, so a group may be only a fragment of its pathway. Arrows are two-way because the pipeline did not curate directions.

- H(+) + NADH(2-) + (2E)-Octadecenoyl-[acp] <-> Octadecanoyl-[acyl-carrier protein] + NAD(+) in the intracellular. R07765 (EC 1.3.1.93), encoded by STM14_2053.
- H(+) + NADH(2-) + trans-Hexadec-2-enoyl-[acp] <-> NAD(+) + palmitoyl-[acyl-carrier protein] in the intracellular. Hexadecanoyl-[acyl-carrier protein]:malonyl-CoA C-acyltransferase(decarboxylating, oxoacyl- and enoyl-reducing) (EC 1.3.1.9, 2.3.1.86), encoded by STM14_2053.
- CO(2) + 3-Oxostearoyl-[acp] + holo-[acyl-carrier protein] <-> carboxyacetyl-[acyl-carrier protein] + palmitoyl-[acyl-carrier protein] in the intracellular. R07762 (EC 2.3.1.179, 2.3.1.199, 2.3.1.41), encoded by STM14_1370 or STM14_2927.
- H(+) + trans-Hexadec-2-enoyl-[acp] + NADPH <-> NADP(+) + palmitoyl-[acyl-carrier protein] in the intracellular. Hexadecanoyl-[acyl-carrier protein:malonyl-CoA C-acyltransferase(decarboxylating, oxoacyl- and enoyl-reducing and thioester-hydrolysing) (EC 1.3.1.10, 2.3.1.85), encoded by STM14_2053.
- H(+) + 3-Oxostearoyl-[acp] + NADPH <-> 3-Hydroxyoctadecanoyl-[acp] + NADP(+) in the intracellular. R07763 (EC 1.1.1.100), encoded by STM14_1368.
- H2O + (2E)-Octadecenoyl-[acp] <-> 3-Hydroxyoctadecanoyl-[acp] in the intracellular. R07764 (EC 4.2.1.134), encoded by STM14_0269.
- H(+) + 3-oxopalmitoyl-[acyl-carrier protein] + NADPH <-> (3R)-3-Hydroxypalmitoyl-[acyl-carrier protein] + NADP(+) in the intracellular. (3R)-3-Hydroxypalmitoyl-[acyl-carrier-protein]:NADP+ oxidoreductase (EC 1.1.1.100, 2.3.1.85, 2.3.1.86), encoded by STM14_1368.
- H2O + trans-Hexadec-2-enoyl-[acp] <-> (3R)-3-Hydroxypalmitoyl-[acyl-carrier protein] in the intracellular. (3R)-3-Hydroxypalmitoyl-[acyl-carrier-protein] hydro-lyase (EC 2.3.1.85, 2.3.1.86, 4.2.1.59, 4.2.1.61), encoded by STM14_0269 or STM14_1211.
- H(+) + 3-Oxotetradecanoyl-[acp] + NADPH <-> (3R)-3-Hydroxytetradecanoyl-[acyl-carrier protein] + NADP(+) in the intracellular. (3R)-3-Hydroxytetradecanoyl-[acyl-carrier-protein]:NADP+ oxidoreductase (EC 1.1.1.100, 2.3.1.85, 2.3.1.86), encoded by STM14_1368.
- H2O + trans-Tetradec-2-enoyl-[acp] <-> (3R)-3-Hydroxytetradecanoyl-[acyl-carrier protein] in the intracellular. (3R)-3-Hydroxypalmitoyl-[acyl-carrier-protein] hydro-lyase (EC 2.3.1.85, 2.3.1.86, 4.2.1.59, 4.2.1.61), encoded by STM14_0269 or STM14_1211.
- H(+) + 3-Oxododecanoyl-[acp] + NADPH <-> (R)-3-Hydroxydodecanoyl-[acp] + NADP(+) in the intracellular. (3R)-3-Hydroxydodecanoyl-[acyl-carrier-protein]:NADP+ oxidoreductase (EC 1.1.1.100, 2.3.1.85, 2.3.1.86), encoded by STM14_1368.
- H2O + trans-Dodec-2-enoyl-[acp] <-> (R)-3-Hydroxydodecanoyl-[acp] in the intracellular. (3R)-3-Hydroxybutanoyl-[acyl-carrier-protein] hydro-lyase (EC 2.3.1.85, 2.3.1.86, 4.2.1.58, 4.2.1.59, 4.2.1.60, 4.2.1.61), encoded by STM14_0269 or STM14_1211.
- H(+) + 3-Oxodecanoyl-[acp] + NADPH <-> (3R)-3-Hydroxydecanoyl-[acyl-carrier protein] + NADP(+) in the intracellular. (3R)-3-Hydroxydecanoyl-[acyl-carrier-protein]:NADP+ oxidoreductase (EC 1.1.1.100, 2.3.1.85, 2.3.1.86), encoded by STM14_1368.
- H2O + trans-Dec-2-enoyl-[acp] <-> (3R)-3-Hydroxydecanoyl-[acyl-carrier protein] in the intracellular. (3R)-3-Hydroxybutanoyl-[acyl-carrier-protein] hydro-lyase (EC 2.3.1.85, 2.3.1.86, 4.2.1.58, 4.2.1.59, 4.2.1.60, 4.2.1.61), encoded by STM14_0269 or STM14_1211.
- H(+) + 3-Oxooctanoyl-[acp] + NADPH <-> (3R)-3-Hydroxyoctanoyl-[acyl-carrier protein] + NADP(+) in the intracellular. (3R)-3-Hydroxyoctanoyl-[acyl-carrier-protein]:NADP+ oxidoreductase (EC 1.1.1.100, 2.3.1.85, 2.3.1.86), encoded by STM14_1368.
- H2O + trans-Oct-2-enoyl-[acp] <-> (3R)-3-Hydroxyoctanoyl-[acyl-carrier protein] in the intracellular. (3R)-3-Hydroxybutanoyl-[acyl-carrier-protein] hydro-lyase (EC 2.3.1.85, 2.3.1.86, 4.2.1.58, 4.2.1.59, 4.2.1.61), encoded by STM14_0269 or STM14_1211.
- H(+) + 3-Oxohexanoyl-[acp] + NADPH <-> (R)-3-Hydroxyhexanoyl-[acp] + NADP(+) in the intracellular. (3R)-3-Hydroxyhexanoyl-[acyl-carrier-protein]:NADP+ oxidoreductase (EC 1.1.1.100, 2.3.1.85, 2.3.1.86), encoded by STM14_1368.
- H2O + trans-Hex-2-enoyl-[acp] <-> (R)-3-Hydroxyhexanoyl-[acp] in the intracellular. (3R)-3-Hydroxybutanoyl-[acyl-carrier-protein] hydro-lyase (EC 2.3.1.85, 2.3.1.86, 4.2.1.58, 4.2.1.59), encoded by STM14_0269 or STM14_1211.
- H(+) + acetoacetyl-[acyl-carrier protein] + NADPH <-> NADP(+) + (3R)-3-Hydroxybutanoyl-[acyl-carrier protein] in the intracellular. (3R)-3-Hydroxybutanoyl-[acyl-carrier protein]:NADP+ oxidoreductase (EC 1.1.1.100, 2.3.1.85, 2.3.1.86), encoded by STM14_1368.
- H2O + But-2-enoyl-[acyl-carrier protein] <-> (3R)-3-Hydroxybutanoyl-[acyl-carrier protein] in the intracellular. (3R)-3-Hydroxybutanoyl-[acyl-carrier-protein] hydro-lyase (EC 4.2.1.58, 4.2.1.59), encoded by STM14_0269 or STM14_1211.
- H(+) + trans-Tetradec-2-enoyl-[acp] + NADPH <-> NADP(+) + myristoyl-[acyl-carrier protein] in the intracellular. Tetradecanoyl-[acyl-carrier protein]:malonyl-CoA C-acyltransferase(decarboxylating, oxoacyl- and enoyl-reducing and thioester-hydrolysing) (EC 1.3.1.10, 2.3.1.85), encoded by STM14_2053.
- CO(2) + 3-oxopalmitoyl-[acyl-carrier protein] + holo-[acyl-carrier protein] <-> carboxyacetyl-[acyl-carrier protein] + myristoyl-[acyl-carrier protein] in the intracellular. Tetradecanoyl-[acyl-carrier protein]:malonyl-[acyl-carrier-protein] C-acyltransferase (decarboxylating) (EC 2.3.1.179, 2.3.1.180, 2.3.1.41, 2.3.1.85, 2.3.1.86), encoded by STM14_1370 or STM14_2927.
- acetyl-[acyl-carrier protein] + carboxyacetyl-[acyl-carrier protein] <-> acetoacetyl-[acyl-carrier protein] + CO(2) + holo-[acyl-carrier protein] in the intracellular. Acyl-[acyl-carrier-protein]:malonyl-[acyl-carrier-protein] C-acyltransferase (decarboxylating) (EC 2.3.1.179, 2.3.1.180, 2.3.1.41, 2.3.1.85, 2.3.1.86), encoded by STM14_1366 or STM14_2927 or STM14_1370.
- CoA + acetyl-[acyl-carrier protein] <-> acetyl-CoA(4-) + holo-[acyl-carrier protein] in the intracellular. acetyl-CoA:[acyl-carrier-protein] S-acetyltransferase (EC 2.3.1.179, 2.3.1.180, 2.3.1.38, 2.3.1.41, 2.3.1.85, 2.3.1.86), encoded by STM14_1366.
- CO(2) + 3-Oxotetradecanoyl-[acp] + holo-[acyl-carrier protein] <-> carboxyacetyl-[acyl-carrier protein] + a dodecanoyl-[acp] in the intracellular. dodecanoyl-[acyl-carrier-protein]:malonyl-[acyl-carrier-protein] C-acyltransferase (decarboxylating) (EC 2.3.1.179, 2.3.1.180, 2.3.1.41, 2.3.1.85, 2.3.1.86), encoded by STM14_1370 or STM14_2927.
- H(+) + NADH(2-) + trans-Dodec-2-enoyl-[acp] <-> a dodecanoyl-[acp] + NAD(+) in the intracellular. Dodecanoyl-[acyl-carrier protein]:malonyl-CoA C-acyltransferase(decarboxylating, oxoacyl- and enoyl-reducing) (EC 1.3.1.9, 2.3.1.86), encoded by STM14_2053.
- H(+) + trans-Dodec-2-enoyl-[acp] + NADPH <-> NADP(+) + a dodecanoyl-[acp] in the intracellular. Dodecanoyl-[acyl-carrier protein]: malonyl-CoA C-acyltransferase(decarboxylating, oxoacyl- and enoyl-reducing and thioester-hydrolysing) (EC 1.3.1.10, 2.3.1.85), encoded by STM14_2053.
- H(+) + trans-Dec-2-enoyl-[acp] + NADPH <-> decanoyl-[acyl-carrier protein] + NADP(+) in the intracellular. Decanoyl-[acyl-carrier protein]:malonyl-CoA C-acyltransferase(decarboxylating, oxoacyl- and enoyl-reducing and thioester-hydrolysing) (EC 1.3.1.10, 2.3.1.85), encoded by STM14_2053.
- CO(2) + 3-Oxododecanoyl-[acp] + holo-[acyl-carrier protein] <-> decanoyl-[acyl-carrier protein] + carboxyacetyl-[acyl-carrier protein] in the intracellular. Decanoyl-[acyl-carrier protein]:malonyl-[acyl-carrier-protein] C-acyltransferase (decarboxylating) (EC 2.3.1.179, 2.3.1.180, 2.3.1.41, 2.3.1.85, 2.3.1.86), encoded by STM14_1370 or STM14_2927.
- H(+) + NADH(2-) + trans-Dec-2-enoyl-[acp] <-> decanoyl-[acyl-carrier protein] + NAD(+) in the intracellular. Decanoyl-[acyl-carrier protein]:malonyl-CoA C-acyltransferase(decarboxylating, oxoacyl- and enoyl-reducing) (EC 1.3.1.9, 2.3.1.86), encoded by STM14_2053.
- H(+) + NADH(2-) + trans-Tetradec-2-enoyl-[acp] <-> myristoyl-[acyl-carrier protein] + NAD(+) in the intracellular. Tetradecanoyl-[acyl-carrier protein]:malonyl-CoA C-acyltransferase(decarboxylating, oxoacyl- and enoyl-reducing) (EC 1.3.1.9, 2.3.1.86), encoded by STM14_2053.
- H(+) + NADH(2-) + trans-Oct-2-enoyl-[acp] <-> NAD(+) + octanoyl-[acyl-carrier protein] in the intracellular. Octanoyl-[acyl-carrier protein]:malonyl-CoA C-acyltransferase(decarboxylating, oxoacyl- and enoyl-reducing) (EC 1.3.1.9, 2.3.1.86), encoded by STM14_2053.
- H(+) + NADH(2-) + trans-Hex-2-enoyl-[acp] <-> Hexanoyl-[acp] + NAD(+) in the intracellular. Hexanoyl-[acyl-carrier protein]:malonyl-CoA C-acyltransferase(decarboxylating, oxoacyl- and enoyl-reducing) (EC 1.3.1.9, 2.3.1.86), encoded by STM14_2053.
- CO(2) + 3-Oxooctanoyl-[acp] + holo-[acyl-carrier protein] <-> carboxyacetyl-[acyl-carrier protein] + Hexanoyl-[acp] in the intracellular. hexanoyl-[acyl-carrier protein]:malonyl-[acyl-carrier-protein] C-acyltransferase (decarboxylating) (EC 2.3.1.179, 2.3.1.180, 2.3.1.41, 2.3.1.85, 2.3.1.86), encoded by STM14_1370 or STM14_2927.
- H(+) + trans-Hex-2-enoyl-[acp] + NADPH <-> Hexanoyl-[acp] + NADP(+) in the intracellular. Hexanoyl-[acyl-carrier protein]:oxoacyl- and enoyl-reducing and thioester-hydrolysing) (EC 1.3.1.10, 2.3.1.85), encoded by STM14_2053.
- H(+) + trans-Oct-2-enoyl-[acp] + NADPH <-> NADP(+) + octanoyl-[acyl-carrier protein] in the intracellular. Octanoyl-[acyl-carrier protein]:malonyl-CoA C-acyltransferase(decarboxylating, oxoacyl- and enoyl-reducing and thioester-hydrolysing) (EC 1.3.1.10, 2.3.1.85), encoded by STM14_2053.
- H(+) + But-2-enoyl-[acyl-carrier protein] + NADPH <-> Butyryl-[acp] + NADP(+) in the intracellular. Butyryl-[acyl-carrier protein]:malonyl-CoA C-acyltransferase(decarboxylating, oxoacyl- and enoyl-reducing and thioester-hydrolysing) (EC 1.3.1.10), encoded by STM14_2053.
- CO(2) + 3-Oxohexanoyl-[acp] + holo-[acyl-carrier protein] <-> carboxyacetyl-[acyl-carrier protein] + Butyryl-[acp] in the intracellular. butyryl-[acyl-carrier protein]:malonyl-[acyl-carrier-protein] C-acyltransferase (decarboxylating) (EC 2.3.1.179, 2.3.1.180, 2.3.1.41, 2.3.1.85, 2.3.1.86), encoded by STM14_1370 or STM14_2927.
- H(+) + NADH(2-) + But-2-enoyl-[acyl-carrier protein] <-> Butyryl-[acp] + NAD(+) in the intracellular. Butyryl-[acyl-carrier protein]:malonyl-CoA C-acyltransferase(decarboxylating, oxoacyl- and enoyl-reducing) (EC 1.3.1.9, 2.3.1.86), encoded by STM14_2053.
- CO(2) + 3-Oxodecanoyl-[acp] + holo-[acyl-carrier protein] <-> carboxyacetyl-[acyl-carrier protein] + octanoyl-[acyl-carrier protein] in the intracellular. Octanoyl-[acyl-carrier protein]:malonyl-[acyl-carrier-protein] C-acyltransferase (decarboxylating) (EC 2.3.1.179, 2.3.1.180, 2.3.1.41, 2.3.1.85, 2.3.1.86), encoded by STM14_1370 or STM14_2927.
- CoA + carboxyacetyl-[acyl-carrier protein] <-> malonyl-CoA(5-) + holo-[acyl-carrier protein] in the intracellular. Malonyl-CoA:[acyl-carrier-protein] S-malonyltransferase (EC 2.3.1.0, 2.3.1.39, 2.3.1.85, 2.3.1.86), encoded by STM14_1367.
- H(+) + malonyl-CoA(5-) + ADP + phosphate <-> acetyl-CoA(4-) + ATP + bicarbonate in the intracellular. Acetyl-CoA:carbon-dioxide ligase (ADP-forming) (EC 6.4.1.2), encoded by STM14_0274 or STM14_2914 or STM14_4076 or STM14_4077.
- diphosphate(3-) + AMP + palmitoyl-CoA <-> palmitate + CoA + ATP in the intracellular. Palmitate:CoA ligase (AMP-forming) (EC 6.2.1.12, 6.2.1.3), encoded by STM14_2199 or MetaCyc_GH9O_1395_MONOMER.

Subsystem: Fatty acid biosynthesis